Pathway: Metabolic pathways - Papilio polytes (common Mormon) (part 2 of 9)
KEGG pathway ppot01100
Organism: Papilio polytes (common Mormon) (Eukaryotes > Animals > Insects > Lepidoptera)
Genes are placed on KEGG's reference pathway by orthology. The organism may not use every step.

Gluconeogenesis, oxaloacetate => fructose-6P (module M00003, complete in this genome)
(2) Phosphoenolpyruvate <=> 2-Phospho-D-glycerate. Reaction R00658 (Eno, 106108999), as in step 9 of module M00001.
(3) 2-Phospho-D-glycerate <=> 3-Phospho-D-glycerate. Reaction R01518 (Pglym), as in step 8 of module M00001.
(4) 3-Phospho-D-glycerate <=> 3-Phospho-D-glyceroyl phosphate. Reaction R01512 (Pgk), as in step 7 of module M00001.
(5) 3-Phospho-D-glyceroyl phosphate <=> D-Glyceraldehyde 3-phosphate. Reaction R01061 (106105235), as in step 6 of module M00001.
(6) D-Glyceraldehyde 3-phosphate <=> Glycerone phosphate. Reaction R01015 (Tpi), as in step 5 of module M00001.
(7) Glycerone phosphate + D-Glyceraldehyde 3-phosphate <=> D-Fructose 1,6-bisphosphate. Reaction R01068 (106108547, 106108576), as in step 4 of module M00001.
(8) D-Fructose 1,6-bisphosphate <=> D-Fructose 6-phosphate. D-Fructose 1,6-bisphosphate + H2O <=> D-Fructose 6-phosphate + Orthophosphate (R00762, EC 3.1.3.11). Catalysed by fructose-1,6-bisphosphatase I: fbp (106104861).

Adenine ribonucleotide degradation, AMP => Urate (module M00958, complete in this genome)
(1) AMP <=> IMP. AMP + H2O <=> IMP + Ammonia (R00181, EC 3.5.4.6). Catalysed by AMP deaminase: 106101040, 106101141.
(2) IMP <=> Inosine. IMP + H2O <=> Inosine + Orthophosphate (R01126, EC 3.1.3.5). Catalysed by 5'-nucleotidase: 106102830, Nt5b (106103018).
(3) From the substrate of step 1: AMP <=> Adenosine. AMP + H2O <=> Adenosine + Orthophosphate (R00183, EC 3.1.3.5). Catalysed by 5'-nucleotidase: 106102830, Nt5b.
(4) Adenosine <=> Inosine. Adenosine + H2O <=> Inosine + Ammonia (R01560, EC 3.5.4.4). Catalysed by adenosine deaminase CECR1: 106108042, Adgf (106108062).
(5) Inosine <=> Hypoxanthine. Inosine + Orthophosphate <=> Hypoxanthine + alpha-D-Ribose 1-phosphate (R01863, EC 2.4.2.1). Catalysed by purine-nucleoside phosphorylase: 106104657.
(6) Hypoxanthine <=> Xanthine. Hypoxanthine + NAD+ + H2O <=> Xanthine + NADH + H+ (R01768, EC 1.17.1.4). Catalysed by xanthine dehydrogenase/oxidase: 106101429, 106101431, 106101450, 106101589, 106101627, 106101631, 106102803, 106102857, Xdh2 (106106642), ry (106106652). Alternatively: Hypoxanthine + Oxygen + H2O <=> Xanthine + Hydrogen peroxide (R01769, EC 1.17.3.2). Catalysed by xanthine dehydrogenase/oxidase: 106101429, 106101431, 106101450, 106101589, 106101627, 106101631, 106102803, 106102857, Xdh2, ry.
(7) Xanthine <=> Urate. Xanthine + NAD+ + H2O <=> Urate + NADH + H+ (R02103, EC 1.17.1.4). Catalysed by xanthine dehydrogenase/oxidase: 106101429, 106101431, 106101450, 106101589, 106101627, 106101631, 106102803, 106102857, Xdh2, ry. Alternatively: Xanthine + H2O + Oxygen <=> Urate + Hydrogen peroxide (R02107, EC 1.17.3.2). Catalysed by xanthine dehydrogenase/oxidase: 106101429, 106101431, 106101450, 106101589, 106101627, 106101631, 106102803, 106102857, Xdh2, ry.

Deoxyribonucleotide biosynthesis, ADP/GDP/CDP/UDP => dATP/dGTP/dCTP/dUTP (module M00053, complete in this genome)
(1) ADP <=> dADP. dADP + Thioredoxin disulfide + H2O <=> Thioredoxin + ADP (R02017, EC 1.17.4.1). Catalysed by ribonucleoside-diphosphate reductase subunit M1: RnrL (106106665); ribonucleoside-diphosphate reductase subunit M2: RnrS (106111961).
(2) dADP <=> dATP. ATP + dADP <=> ADP + dATP (R01137, EC 2.7.4.6). Catalysed by nucleoside-diphosphate kinase: nmdyn-D7 (106100466), 106100577, nmdyn-D6 (106105273), awd (106107956); adenylate/nucleoside-diphosphate kinase: 106109261.
(3) New starting compound: GDP <=> dGDP. dGDP + Thioredoxin disulfide + H2O <=> GDP + Thioredoxin (R02019, EC 1.17.4.1). Catalysed by ribonucleoside-diphosphate reductase subunit M1: RnrL; ribonucleoside-diphosphate reductase subunit M2: RnrS.
(4) dGDP <=> dGTP. ATP + dGDP <=> ADP + dGTP (R01857, EC 2.7.4.6). Catalysed by nucleoside-diphosphate kinase: nmdyn-D7, 106100577, nmdyn-D6, awd; adenylate/nucleoside-diphosphate kinase: 106109261.
(5) New starting compound: CDP <=> dCDP. dCDP + Thioredoxin disulfide + H2O <=> Thioredoxin + CDP (R02024, EC 1.17.4.1). Catalysed by ribonucleoside-diphosphate reductase subunit M1: RnrL; ribonucleoside-diphosphate reductase subunit M2: RnrS.
(6) dCDP <=> dCTP. ATP + dCDP <=> ADP + dCTP (R02326, EC 2.7.4.6). Catalysed by nucleoside-diphosphate kinase: nmdyn-D7, 106100577, nmdyn-D6, awd; adenylate/nucleoside-diphosphate kinase: 106109261.
(7) New starting compound: UDP <=> dUDP. dUDP + Thioredoxin disulfide + H2O <=> Thioredoxin + UDP (R02018, EC 1.17.4.1). Catalysed by ribonucleoside-diphosphate reductase subunit M1: RnrL; ribonucleoside-diphosphate reductase subunit M2: RnrS.
(8) dUDP <=> dUTP. ATP + dUDP <=> ADP + dUTP (R02331, EC 2.7.4.6). Catalysed by nucleoside-diphosphate kinase: nmdyn-D7, 106100577, nmdyn-D6, awd; adenylate/nucleoside-diphosphate kinase: 106109261.

beta-Oxidation, peroxisome, VLCFA (module M00861, complete in this genome)
(1) (6Z,9Z,12Z,15Z,18Z,21Z)-Tetracosahexaenoyl-CoA => (2E,6Z,9Z,12Z,15Z,18Z,21Z)-Tetracosaheptaenoyl-CoA. (6Z,9Z,12Z,15Z,18Z,21Z)-Tetracosahexaenoyl-CoA + Oxygen <=> (2E,6Z,9Z,12Z,15Z,18Z,21Z)-Tetracosaheptaenoyl-CoA + Hydrogen peroxide (R07934, EC 1.3.3.6). Catalysed by acyl-CoA oxidase: Acox3, 106109300, 106111888, 106111915, 106111916, 106111930, 106111931.
(2) (2E,6Z,9Z,12Z,15Z,18Z,21Z)-Tetracosaheptaenoyl-CoA => (3R,6Z,9Z,12Z,15Z,18Z,21Z)-3-Hydroxytetracosahexaenoyl-CoA. (3R,6Z,9Z,12Z,15Z,18Z,21Z)-3-Hydroxytetracosahexaenoyl-CoA <=> (2E,6Z,9Z,12Z,15Z,18Z,21Z)-Tetracosaheptaenoyl-CoA + H2O (R07935, EC 4.2.1.119). Catalysed by (3R)-3-hydroxyacyl-CoA dehydrogenase / 3a,7a,12a-trihydroxy-5b-cholest-24-enoyl-CoA hydratase / enoyl-CoA hydratase 2: Mfe2 (106102091).
(3) (3R,6Z,9Z,12Z,15Z,18Z,21Z)-3-Hydroxytetracosahexaenoyl-CoA => (6Z,9Z,12Z,15Z,18Z,21Z)-3-Oxotetracosahexaenoyl-CoA. (3R,6Z,9Z,12Z,15Z,18Z,21Z)-3-Hydroxytetracosahexaenoyl-CoA + NAD+ <=> (6Z,9Z,12Z,15Z,18Z,21Z)-3-Oxotetracosahexaenoyl-CoA + NADH + H+ (R07936, EC 1.1.1.-). Catalysed by (3R)-3-hydroxyacyl-CoA dehydrogenase / 3a,7a,12a-trihydroxy-5b-cholest-24-enoyl-CoA hydratase / enoyl-CoA hydratase 2: Mfe2.
(4) (6Z,9Z,12Z,15Z,18Z,21Z)-3-Oxotetracosahexaenoyl-CoA => (4Z,7Z,10Z,13Z,16Z,19Z)-Docosahexaenoyl-CoA. (4Z,7Z,10Z,13Z,16Z,19Z)-Docosahexaenoyl-CoA + Acetyl-CoA <=> CoA + (6Z,9Z,12Z,15Z,18Z,21Z)-3-Oxotetracosahexaenoyl-CoA (R07937, EC 2.3.1.176). Catalysed by sterol carrier protein 2: 106110763, ScpX (106110897).
(5) New starting compound: (6Z,9Z,12Z,15Z,18Z)-Tetracosapentaenoyl-CoA => (2E,6Z,9Z,12Z,15Z,18Z)-Tetracosahexaenoyl-CoA. (6Z,9Z,12Z,15Z,18Z)-Tetracosapentaenoyl-CoA + Oxygen <=> (2E,6Z,9Z,12Z,15Z,18Z)-Tetracosahexaenoyl-CoA + Hydrogen peroxide (R07950, EC 1.3.3.6). Catalysed by acyl-CoA oxidase: Acox3, 106109300, 106111888, 106111915, 106111916, 106111930, 106111931.
(6) (2E,6Z,9Z,12Z,15Z,18Z)-Tetracosahexaenoyl-CoA => (3R,6Z,9Z,12Z,15Z,18Z)-3-Hydroxytetracosapentaenoyl-CoA. (3R,6Z,9Z,12Z,15Z,18Z)-3-Hydroxytetracosapentaenoyl-CoA <=> (2E,6Z,9Z,12Z,15Z,18Z)-Tetracosahexaenoyl-CoA + H2O (R07951, EC 4.2.1.119). Catalysed by (3R)-3-hydroxyacyl-CoA dehydrogenase / 3a,7a,12a-trihydroxy-5b-cholest-24-enoyl-CoA hydratase / enoyl-CoA hydratase 2: Mfe2.
(7) (3R,6Z,9Z,12Z,15Z,18Z)-3-Hydroxytetracosapentaenoyl-CoA => (6Z,9Z,12Z,15Z,18Z)-3-Oxotetracosapentaenoyl-CoA. (3R,6Z,9Z,12Z,15Z,18Z)-3-Hydroxytetracosapentaenoyl-CoA + NAD+ <=> (6Z,9Z,12Z,15Z,18Z)-3-Oxotetracosapentaenoyl-CoA + NADH + H+ (R07952, EC 1.1.1.-). Catalysed by (3R)-3-hydroxyacyl-CoA dehydrogenase / 3a,7a,12a-trihydroxy-5b-cholest-24-enoyl-CoA hydratase / enoyl-CoA hydratase 2: Mfe2.
(8) (6Z,9Z,12Z,15Z,18Z)-3-Oxotetracosapentaenoyl-CoA => (4Z,7Z,10Z,13Z,16Z)-Docosapentaenoyl-CoA. (4Z,7Z,10Z,13Z,16Z)-Docosapentaenoyl-CoA + Acetyl-CoA <=> CoA + (6Z,9Z,12Z,15Z,18Z)-3-Oxotetracosapentaenoyl-CoA (R07953, EC 2.3.1.176). Catalysed by sterol carrier protein 2: 106110763, ScpX.

Heme biosynthesis, animals and fungi, glycine => heme (module M00868, complete in this genome)
(1) Glycine <=> 5-Aminolevulinate. Succinyl-CoA + Glycine <=> 5-Aminolevulinate + CoA + CO2 (R00830, EC 2.3.1.37). Catalysed by 5-aminolevulinate synthase: Alas (106106061).
(2) 5-Aminolevulinate <=> Porphobilinogen. 2 5-Aminolevulinate <=> Porphobilinogen + 2 H2O (R00036, EC 4.2.1.24). Catalysed by porphobilinogen synthase: Hsc70-3 (106107760).
(3) Porphobilinogen <=> Hydroxymethylbilane. 4 Porphobilinogen + H2O <=> Hydroxymethylbilane + 4 Ammonia (R00084, EC 2.5.1.61). Catalysed by hydroxymethylbilane synthase: l(3)02640 (106108767).
(4) Hydroxymethylbilane <=> Uroporphyrinogen III. Hydroxymethylbilane <=> Uroporphyrinogen III + H2O (R03165, EC 4.2.1.75). Catalysed by uroporphyrinogen-III synthase: Uros1 (106102173).
(5) Uroporphyrinogen III <=> Coproporphyrinogen III. Uroporphyrinogen III <=> Coproporphyrinogen III + 4 CO2 (R03197, EC 4.1.1.37). Catalysed by uroporphyrinogen decarboxylase: Urod (106100607).
(6) Coproporphyrinogen III <=> Protoporphyrinogen IX. Coproporphyrinogen III + Oxygen <=> Protoporphyrinogen IX + 2 CO2 + 2 H2O (R03220, EC 1.3.3.3). Catalysed by coproporphyrinogen III oxidase: Coprox (106103944).
(7) Protoporphyrinogen IX <=> Protoporphyrin. Protoporphyrinogen IX + 3 Oxygen <=> Protoporphyrin + 3 Hydrogen peroxide (R03222, EC 1.3.3.4). Catalysed by protoporphyrinogen/coproporphyrinogen III oxidase: Ppox (106103524).
(8) Protoporphyrin <=> Heme. Protoporphyrin + Fe2+ <=> Heme + 2 H+ (R00310, EC 4.98.1.1). Catalysed by protoporphyrin/coproporphyrin ferrochelatase: FeCH (106107977).

Malonate semialdehyde pathway, propanoyl-CoA => acetyl-CoA (module M00013, complete in this genome)
(1) Propanoyl-CoA <=> Propenoyl-CoA. Electron-transferring flavoprotein + Propanoyl-CoA <=> Reduced electron-transferring flavoprotein + Propenoyl-CoA (R04432, EC 1.3.8.1). Catalysed by butyryl-CoA dehydrogenase: Arc42. Alternatively: Propanoyl-CoA + Oxygen <=> Propenoyl-CoA + Hydrogen peroxide (R12356, EC 1.3.3.6). Catalysed by acyl-CoA oxidase: Acox3, 106109300, 106111888, 106111915, 106111916, 106111930, 106111931.
(2) Propenoyl-CoA <=> 3-Hydroxypropionyl-CoA. 3-Hydroxypropionyl-CoA <=> Propenoyl-CoA + H2O (R03045, EC 4.2.1.17). Catalysed by enoyl-CoA hydratase: Echs1; enoyl-CoA hydratase / long-chain 3-hydroxyacyl-CoA dehydrogenase: Mtpalpha.
(3) 3-Hydroxypropionyl-CoA <=> 3-Hydroxypropanoate. 3-Hydroxypropanoate + CoA <=> 3-Hydroxypropionyl-CoA + H2O (R03158, EC 3.1.2.4). Catalysed by 3-hydroxyisobutyryl-CoA hydrolase: Hibch (106103639).
(4) 3-Hydroxypropanoate <=> 3-Oxopropanoate. 3-Hydroxypropanoate + NAD+ <=> 3-Oxopropanoate + NADH + H+ (R01608, EC 1.1.1.59). Catalysed by 3-hydroxyisobutyrate/3-hydroxypropionate dehydrogenase: hibadh (106107381).
(5) 3-Oxopropanoate <=> Acetyl-CoA. 3-Oxopropanoate + CoA + NAD+ <=> Acetyl-CoA + CO2 + NADH + H+ (R00705, EC 1.2.1.18, 1.2.1.27). Catalysed by malonate-semialdehyde dehydrogenase (acetylating) / methylmalonate-semialdehyde dehydrogenase: 106104420. Alternatively: 3-Oxopropanoate + CoA + NADP+ <=> Acetyl-CoA + CO2 + NADPH + H+ (R00706, EC 1.2.1.18). Catalysed by malonate-semialdehyde dehydrogenase (acetylating) / methylmalonate-semialdehyde dehydrogenase: 106104420.

Purine degradation, xanthine => urea (module M00546, complete in this genome)
(1) Xanthine <=> Urate. Reaction R02103 (106101429, 106101431, 106101450, 106101589, 106101627, 106101631, 106102803, 106102857, Xdh2, ry), as in step 7 of module M00958. Alternatively: Reaction R02107 (106101429, 106101431, 106101450, 106101589, 106101627, 106101631, 106102803, 106102857, Xdh2, ry), as in step 7 of module M00958.
(2) Urate <=> 5-Hydroxyisourate. Urate + Oxygen + H2O <=> 5-Hydroxyisourate + Hydrogen peroxide (R02106, EC 1.7.3.3). Catalysed by urate oxidase: Uro (106099909).
(3) 5-Hydroxyisourate <=> 5-Hydroxy-2-oxo-4-ureido-2,5-dihydro-1H-imidazole-5-carboxylate. 5-Hydroxyisourate + H2O <=> 5-Hydroxy-2-oxo-4-ureido-2,5-dihydro-1H-imidazole-5-carboxylate (R06601, EC 3.5.2.17). Catalysed by 5-hydroxyisourate hydrolase: 106110818.
(4) 5-Hydroxy-2-oxo-4-ureido-2,5-dihydro-1H-imidazole-5-carboxylate <=> (S)-Allantoin. 5-Hydroxy-2-oxo-4-ureido-2,5-dihydro-1H-imidazole-5-carboxylate <=> (S)-Allantoin + CO2 (R06604, EC 4.1.1.97). Catalysed by 2-oxo-4-hydroxy-4-carboxy-5-ureidoimidazoline decarboxylase: 106100523.
(5) (S)-Allantoin <=> Allantoate. (S)-Allantoin + H2O <=> Allantoate (R02425, EC 3.5.2.5). Catalysed by allantoinase: 106109220, 106109468.
(6) Allantoate <=> Urea. Allantoate + H2O <=> (S)-Ureidoglycolate + Urea (R02422, EC 3.5.3.4). Catalysed by allantoicase: 106108353.

Juvenile hormone biosynthesis, insects, farnesyl-PP => juvenile hormone III (module M01047, complete in this genome)
(1) trans,trans-Farnesyl diphosphate <=> (2E,6E)-Farnesol. trans,trans-Farnesyl diphosphate + 2 H2O <=> (2E,6E)-Farnesol + 2 Orthophosphate (R08144, EC 3.1.3.-). Catalysed by farnesyl diphosphate phosphatase: 106103969.
(2) (2E,6E)-Farnesol <=> 2-trans,6-trans-Farnesal. (2E,6E)-Farnesol + NADP+ <=> 2-trans,6-trans-Farnesal + NADPH + H+ (R03264, EC 1.1.1.216). Catalysed by NADP+-dependent farnesol dehydrogenase: 106106587.
(3) 2-trans,6-trans-Farnesal <=> Farnesoic acid. 2-trans,6-trans-Farnesal + NAD+ + H2O <=> Farnesoic acid + NADH + H+ (R08146, EC 1.2.1.3). Catalysed by aldehyde dehydrogenase (NAD+): Aldh-III (106102463), 106103574, 106103769, 106103807, 106103809, Aldh (106104868), 106106425, 106106668, 106106671.
(4) Farnesoic acid <=> Methyl farnesoate. Farnesoic acid + S-Adenosyl-L-methionine <=> Methyl farnesoate + S-Adenosyl-L-homocysteine (R08147, EC 2.1.1.325). Catalysed by juvenile hormone-III synthase: jhamt (106106522).
(5) Methyl farnesoate <=> Juvenile hormone III. Methyl farnesoate + [Reduced NADPH---hemoprotein reductase] + Oxygen <=> Juvenile hormone III + [Oxidized NADPH---hemoprotein reductase] + H2O (R08148, EC 1.14.14.127). Catalysed by methyl farnesoate epoxidase / farnesoate epoxidase: P450 (106104656).
(6) From the product of step 3: Farnesoic acid <=> Juvenile hormone III acid. Farnesoic acid + [Reduced NADPH---hemoprotein reductase] + Oxygen <=> Juvenile hormone III acid + [Oxidized NADPH---hemoprotein reductase] + H2O (R10925, EC 1.14.14.128). Catalysed by methyl farnesoate epoxidase / farnesoate epoxidase: P450.
(7) Juvenile hormone III acid <=> Juvenile hormone III. Juvenile hormone III acid + S-Adenosyl-L-methionine <=> Juvenile hormone III + S-Adenosyl-L-homocysteine (R08151, EC 2.1.1.325). Catalysed by juvenile hormone-III synthase: jhamt.

Pyrimidine degradation, uracil => beta-alanine, thymine => 3-aminoisobutanoate (module M00046, complete in this genome)
(1) Uracil <=> 5,6-Dihydrouracil. 5,6-Dihydrouracil + NADP+ <=> Uracil + NADPH + H+ (R00978, EC 1.3.1.2). Catalysed by dihydropyrimidine dehydrogenase (NADP+): su(r) (106107272).
(2) 5,6-Dihydrouracil <=> 3-Ureidopropionate. 5,6-Dihydrouracil + H2O <=> 3-Ureidopropionate (R02269, EC 3.5.2.2). Catalysed by dihydropyrimidinase: CRMP (106111450).
(3) 3-Ureidopropionate <=> beta-Alanine. 3-Ureidopropionate + H2O <=> beta-Alanine + CO2 + Ammonia (R00905, EC 3.5.1.6). Catalysed by beta-ureidopropionase: 106104824.
(4) New starting compound: Thymine <=> (R)-5,6-Dihydrothymine. (R)-5,6-Dihydrothymine + NADP+ <=> Thymine + NADPH + H+ (R01415, EC 1.3.1.2). Catalysed by dihydropyrimidine dehydrogenase (NADP+): su(r).
(5) (R)-5,6-Dihydrothymine <=> (R)-3-Ureidoisobutyrate. (R)-5,6-Dihydrothymine + H2O <=> (R)-3-Ureidoisobutyrate (R03055, EC 3.5.2.2). Catalysed by dihydropyrimidinase: CRMP.
(6) (R)-3-Ureidoisobutyrate <=> (R)-3-Amino-2-methylpropanoate. (R)-3-Ureidoisobutyrate + H2O <=> (R)-3-Amino-2-methylpropanoate + CO2 + Ammonia (R04666, EC 3.5.1.6). Catalysed by beta-ureidopropionase: 106104824.

Tetrahydrobiopterin biosynthesis, GTP => BH4 (module M00842, complete in this genome)
(1) GTP <=> Formamidopyrimidine nucleoside triphosphate. GTP + H2O <=> Formamidopyrimidine nucleoside triphosphate (R00428, EC 3.5.4.16). Catalysed by GTP cyclohydrolase IA: Pu (106099802).
(2) Formamidopyrimidine nucleoside triphosphate <=> 2,5-Diaminopyrimidine nucleoside triphosphate. Formamidopyrimidine nucleoside triphosphate + H2O <=> 2,5-Diaminopyrimidine nucleoside triphosphate + Formate (R05046, EC 3.5.4.16). Catalysed by GTP cyclohydrolase IA: Pu.
(3) 2,5-Diaminopyrimidine nucleoside triphosphate <=> 2,5-Diamino-6-(5'-triphosphoryl-3',4'-trihydroxy-2'-oxopentyl)-amino-4-oxopyrimidine (R05048, EC 3.5.4.16). Catalysed by GTP cyclohydrolase IA: Pu.
(4) 2,5-Diamino-6-(5'-triphosphoryl-3',4'-trihydroxy-2'-oxopentyl)-amino-4-oxopyrimidine <=> 7,8-Dihydroneopterin 3'-triphosphate. 7,8-Dihydroneopterin 3'-triphosphate + H2O <=> 2,5-Diamino-6-(5'-triphosphoryl-3',4'-trihydroxy-2'-oxopentyl)-amino-4-oxopyrimidine (R04639, EC 3.5.4.16). Catalysed by GTP cyclohydrolase IA: Pu.
(5) 7,8-Dihydroneopterin 3'-triphosphate <=> 6-Pyruvoyltetrahydropterin. 7,8-Dihydroneopterin 3'-triphosphate <=> 6-Pyruvoyltetrahydropterin + Triphosphate (R04286, EC 4.2.3.12). Catalysed by 6-pyruvoyltetrahydropterin/6-carboxytetrahydropterin synthase: purple (106099341).
(6) 6-Pyruvoyltetrahydropterin <=> Tetrahydrobiopterin. Tetrahydrobiopterin + 2 NADP+ <=> 6-Pyruvoyltetrahydropterin + 2 NADPH + 2 H+ (R08208, EC 1.1.1.153). Catalysed by sepiapterin reductase: Sptr (106110911).

Pyrimidine deoxyribonucleotide biosynthesis, UDP => dTTP (module M00938, complete in this genome)
(1) UDP <=> dUDP. Reaction R02018 (RnrL, RnrS), as in step 7 of module M00053.
(2) dUDP <=> dUTP. Reaction R02331 (nmdyn-D7, 106100577, nmdyn-D6, awd, 106109261), as in step 8 of module M00053.
(3) dUTP <=> dUMP. dUTP + H2O <=> dUMP + Diphosphate (R02100, EC 3.6.1.23). Catalysed by dUTP diphosphatase: dUTPase (106104173).
(4) dUMP <=> dTMP. dUMP + 5,10-Methylenetetrahydrofolate <=> Dihydrofolate + dTMP (R02101, EC 2.1.1.45). Catalysed by thymidylate synthase: Tyms (106100721).
(5) dTMP <=> dTDP. ATP + dTMP <=> ADP + dTDP (R02094, EC 2.7.4.9). Catalysed by dTMP kinase: 106107385.
(6) dTDP <=> dTTP. ATP + dTDP <=> ADP + dTTP (R02093, EC 2.7.4.6). Catalysed by nucleoside-diphosphate kinase: nmdyn-D7, 106100577, nmdyn-D6, awd; adenylate/nucleoside-diphosphate kinase: 106109261.

Guanine ribonucleotide biosynthesis, IMP => GDP,GTP (module M00050, complete in this genome)
(1) IMP <=> Xanthosine 5'-phosphate. IMP + NAD+ + H2O <=> Xanthosine 5'-phosphate + NADH + H+ (R01130, EC 1.1.1.205). Catalysed by IMP dehydrogenase: ras (106104970).
(2) Xanthosine 5'-phosphate <=> GMP. ATP + Xanthosine 5'-phosphate + Ammonia <=> AMP + Diphosphate + GMP (R01230, EC 6.3.5.2). Catalysed by GMP synthase (glutamine-hydrolysing): bur (106105180). Alternatively: ATP + Xanthosine 5'-phosphate + L-Glutamine + H2O <=> AMP + Diphosphate + GMP + L-Glutamate (R01231, EC 6.3.5.2). Catalysed by GMP synthase (glutamine-hydrolysing): bur.
(3) GMP <=> GDP. ATP + GMP <=> ADP + GDP (R00332, EC 2.7.4.8). Catalysed by guanylate kinase: 106100729.
(4) GDP <=> GTP. ATP + GDP <=> ADP + GTP (R00330, EC 2.7.4.6). Catalysed by nucleoside-diphosphate kinase: nmdyn-D7, 106100577, nmdyn-D6, awd; adenylate/nucleoside-diphosphate kinase: 106109261.

Pyrimidine ribonucleotide biosynthesis, UMP => UDP/UTP,CDP/CTP (module M00052, complete in this genome)
(1) UMP <=> UDP. ATP + UMP <=> ADP + UDP (R00158, EC 2.7.4.14). Catalysed by UMP-CMP kinase: Dak1 (106102149).
(2) UDP <=> UTP. ATP + UDP <=> ADP + UTP (R00156, EC 2.7.4.6). Catalysed by nucleoside-diphosphate kinase: nmdyn-D7, 106100577, nmdyn-D6, awd; adenylate/nucleoside-diphosphate kinase: 106109261.
(3) UTP <=> CTP. ATP + UTP + Ammonia <=> ADP + Orthophosphate + CTP (R00571, EC 6.3.4.2). Catalysed by CTP synthase: Ctps (106103732). Alternatively: ATP + UTP + L-Glutamine + H2O <=> ADP + Orthophosphate + CTP + L-Glutamate (R00573, EC 6.3.4.2). Catalysed by CTP synthase: Ctps.
(4) CTP <=> CDP. ATP + CDP <=> ADP + CTP (R00570, EC 2.7.4.6). Catalysed by nucleoside-diphosphate kinase: nmdyn-D7, 106100577, nmdyn-D6, awd; adenylate/nucleoside-diphosphate kinase: 106109261.

C1-unit interconversion, eukaryotes (module M00141, complete in this genome)
(1) Tetrahydrofolate <=> 5,10-Methylenetetrahydrofolate. 5,10-Methylenetetrahydrofolate + Glycine + H2O <=> Tetrahydrofolate + L-Serine (R00945, EC 2.1.2.1). Catalysed by glycine hydroxymethyltransferase: Shmt (106107417).
(2) 5,10-Methylenetetrahydrofolate <=> 5,10-Methenyltetrahydrofolate. 5,10-Methylenetetrahydrofolate + NADP+ <=> 5,10-Methenyltetrahydrofolate + NADPH (R01220, EC 1.5.1.5). Catalysed by methylenetetrahydrofolate dehydrogenase (NADP+) / methenyltetrahydrofolate cyclohydrolase / formyltetrahydrofolate synthetase: pug (106101093). Alternatively: 5,10-Methylenetetrahydrofolate + NAD+ <=> 5,10-Methenyltetrahydrofolate + NADH (R01218, EC 1.5.1.15). Catalysed by methylenetetrahydrofolate dehydrogenase(NAD+) / 5,10-methenyltetrahydrofolate cyclohydrolase: Nmdmc (106111556).
(3) 5,10-Methenyltetrahydrofolate <=> 10-Formyltetrahydrofolate. 5,10-Methenyltetrahydrofolate + H2O <=> 10-Formyltetrahydrofolate + H+ (R01655, EC 3.5.4.9). Catalysed by methylenetetrahydrofolate dehydrogenase (NADP+) / methenyltetrahydrofolate cyclohydrolase / formyltetrahydrofolate synthetase: pug; methylenetetrahydrofolate dehydrogenase(NAD+) / 5,10-methenyltetrahydrofolate cyclohydrolase: Nmdmc.
(4) 10-Formyltetrahydrofolate <=> Tetrahydrofolate. Tetrahydrofolate + Formate + ATP <=> ADP + Orthophosphate + 10-Formyltetrahydrofolate (R00943, EC 6.3.4.3). Catalysed by methylenetetrahydrofolate dehydrogenase (NADP+) / methenyltetrahydrofolate cyclohydrolase / formyltetrahydrofolate synthetase: pug.

Tyrosine degradation, tyrosine => homogentisate (module M00044, complete in this genome)
(1) L-Tyrosine <=> 3-(4-Hydroxyphenyl)pyruvate. L-Tyrosine + 2-Oxoglutarate <=> 3-(4-Hydroxyphenyl)pyruvate + L-Glutamate (R00734, EC 2.6.1.1, 2.6.1.5). Catalysed by tyrosine aminotransferase: Tat (106099849); aspartate aminotransferase, cytoplasmic: 106109929; aspartate aminotransferase, mitochondrial: Got2 (106099656).
(2) 3-(4-Hydroxyphenyl)pyruvate <=> Homogentisate. 3-(4-Hydroxyphenyl)pyruvate + Oxygen <=> Homogentisate + CO2 (R02521, EC 1.13.11.27). Catalysed by 4-hydroxyphenylpyruvate dioxygenase: 106107525, 106107558.
(3) Homogentisate <=> 4-Maleylacetoacetate. Homogentisate + Oxygen <=> 4-Maleylacetoacetate (R02519, EC 1.13.11.5). Catalysed by homogentisate 1,2-dioxygenase: hgo (106105210).
(4) 4-Maleylacetoacetate <=> 4-Fumarylacetoacetate (R03181, EC 5.2.1.2). Catalysed by maleylacetoacetate isomerase: GSTz2 (106107805), GSTz1 (106110468).
(5) 4-Fumarylacetoacetate <=> Acetoacetate + Fumarate. Acetoacetate + Fumarate <=> 4-Fumarylacetoacetate + H2O (R01364, EC 3.7.1.2). Catalysed by fumarylacetoacetase: Faa (106105198).

Pentose phosphate pathway, oxidative phase, glucose-6P => ribulose-5P (module M00006, complete in this genome)
(1) beta-D-Glucose 6-phosphate <=> D-Glucono-1,5-lactone 6-phosphate. beta-D-Glucose 6-phosphate + NADP+ <=> D-Glucono-1,5-lactone 6-phosphate + NADPH + H+ (R02736, EC 1.1.1.363, 1.1.1.49). Catalysed by glucose-6-phosphate 1-dehydrogenase: Zw (106099712). Alternatively: beta-D-Glucose 6-phosphate + NAD+ <=> D-Glucono-1,5-lactone 6-phosphate + NADH + H+ (R10907, EC 1.1.1.363). Catalysed by glucose-6-phosphate 1-dehydrogenase: Zw.
(2) D-Glucono-1,5-lactone 6-phosphate <=> 6-Phospho-D-gluconate. D-Glucono-1,5-lactone 6-phosphate + H2O <=> 6-Phospho-D-gluconate (R02035, EC 3.1.1.31). Catalysed by 6-phosphogluconolactonase: 6pgl (106103214).
(3) 6-Phospho-D-gluconate <=> D-Ribulose 5-phosphate. 6-Phospho-D-gluconate + NADP+ <=> D-Ribulose 5-phosphate + CO2 + NADPH + H+ (R01528, EC 1.1.1.44). Catalysed by 6-phosphogluconate dehydrogenase: Pgd (106110253). Alternatively: 6-Phospho-D-gluconate + NAD+ <=> D-Ribulose 5-phosphate + CO2 + NADH + H+ (R10221, EC 1.1.1.343). Catalysed by 6-phosphogluconate dehydrogenase: Pgd.

Sphingosine biosynthesis (module M00099, complete in this genome)
(1) Palmitoyl-CoA <=> 3-Dehydrosphinganine. Palmitoyl-CoA + L-Serine <=> 3-Dehydrosphinganine + CoA + CO2 (R01281, EC 2.3.1.50). Catalysed by serine palmitoyltransferase: Spt-I (106101724).
(2) 3-Dehydrosphinganine <=> Sphinganine. Sphinganine + NADP+ <=> 3-Dehydrosphinganine + NADPH + H+ (R02978, EC 1.1.1.102). Catalysed by 3-dehydrosphinganine reductase: Kdsr (106103002).
(3) Sphinganine <=> Dihydroceramide. Acyl-CoA + Sphinganine <=> CoA + Dihydroceramide (R06517, EC 2.3.1.291). Catalysed by sphingoid base N-palmitoyltransferase: 106107812, 106107830.
(4) Dihydroceramide <=> N-Acylsphingosine. Dihydroceramide + 2 Ferrocytochrome b5 + Oxygen + 2 H+ <=> N-Acylsphingosine + 2 Ferricytochrome b5 + 2 H2O (R06519, EC 1.14.19.17). Catalysed by sphingolipid 4-desaturase/C4-monooxygenase: ifc (106107431).
(5) N-Acylsphingosine <=> Sphingosine. N-Acylsphingosine + H2O <=> Fatty acid + Sphingosine (R01494, EC 3.5.1.23). Catalysed by alkaline ceramidase: bwa (106099302); neutral ceramidase: 106111574, CDase (106111625).

N-glycan precursor trimming (module M00073, complete in this genome)
(1) (Glc)3 (GlcNAc)2 (Man)9 (Asn)1 <=> (Glc)2 (GlcNAc)2 (Man)9 (Asn)1. H2O + G00009 <=> beta-D-Glucose + G00171 (R05979, EC 3.2.1.106). Catalysed by mannosyl-oligosaccharide glucosidase: GCS1 (106110665).
(2) (Glc)2 (GlcNAc)2 (Man)9 (Asn)1 <=> (Glc)1 (GlcNAc)2 (Man)9 (Asn)1. H2O + G00171 <=> D-Glucose + G00010 (R05980, EC 3.2.1.207). Catalysed by mannosyl-oligosaccharide alpha-1,3-glucosidase: GCS2alpha (106108701).
(3) (Glc)1 (GlcNAc)2 (Man)9 (Asn)1 <=> (GlcNAc)2 (Man)9 (Asn)1. H2O + G00010 <=> D-Glucose + G00011 (R05981, EC 3.2.1.207). Catalysed by mannosyl-oligosaccharide alpha-1,3-glucosidase: GCS2alpha.
(4) (GlcNAc)2 (Man)9 (Asn)1 <=> (GlcNAc)2 (Man)8 (Asn)1. H2O + G00011 <=> D-Mannose + G10694 (R06722, EC 3.2.1.209). Catalysed by endoplasmic reticulum Man9GlcNAc2 1,2-alpha-mannosidase: alpha-Man-Ib (106104501).
(5) (GlcNAc)2 (Man)8 (Asn)1 <=> (GlcNAc)2 (Man)5 (Asn)1. G10694 + 3 H2O <=> G00012 + 3 D-Mannose (R12479, EC 3.2.1.113). Catalysed by mannosyl-oligosaccharide alpha-1,2-mannosidase: 106103501.

Methionine degradation (module M00035, complete in this genome)
(1) L-Methionine <=> S-Adenosyl-L-methionine. Orthophosphate + Diphosphate + S-Adenosyl-L-methionine <=> ATP + L-Methionine + H2O (R00177, EC 2.5.1.6). Catalysed by S-adenosylmethionine synthetase: Sam-S (106103466).
(2) S-Adenosyl-L-methionine <=> S-Adenosyl-L-homocysteine. S-Adenosyl-L-methionine + DNA cytosine <=> S-Adenosyl-L-homocysteine + 5-Methylcytosine in DNA (R04858, EC 2.1.1.37). Catalysed by DNA (cytosine-5)-methyltransferase 1: Dnmt1 (106107594).
(3) S-Adenosyl-L-homocysteine <=> L-Homocysteine. S-Adenosyl-L-homocysteine + H2O <=> Adenosine + L-Homocysteine (R00192, EC 3.13.2.1). Catalysed by adenosylhomocysteinase: Ahcy (106099627), AhcyL1 (106101918).
(4) L-Serine + L-Homocysteine <=> L-Cystathionine. L-Serine + L-Homocysteine <=> L-Cystathionine + H2O (R01290, EC 4.2.1.22). Catalysed by cystathionine beta-synthase: 106101132.

Adenine ribonucleotide biosynthesis, IMP => ADP,ATP (module M00049, complete in this genome)
(1) IMP <=> N6-(1,2-Dicarboxyethyl)-AMP. GTP + IMP + L-Aspartate <=> GDP + Orthophosphate + N6-(1,2-Dicarboxyethyl)-AMP (R01135, EC 6.3.4.4). Catalysed by adenylosuccinate synthase: Adss (106101143).
(2) N6-(1,2-Dicarboxyethyl)-AMP <=> AMP. N6-(1,2-Dicarboxyethyl)-AMP <=> Fumarate + AMP (R01083, EC 4.3.2.2). Catalysed by adenylosuccinate lyase: Adsl (106107143).
(3) AMP => ADP. ATP + AMP <=> 2 ADP (R00127, EC 2.7.4.3). Catalysed by adenylate kinase: 106105394, 106108070, Ak1 (106109987), Ak2 (106111776); adenylate kinase: Ak6 (106099241); adenylate/nucleoside-diphosphate kinase: 106109261. Alternatively: Nucleoside triphosphate + AMP <=> NDP + ADP (R00333, EC 2.7.4.10). Catalysed by nucleoside-triphosphate--adenylate kinase: Ak3 (106111231).
(4) ADP <=> ATP. ATP + NDP <=> ADP + Nucleoside triphosphate (R00331, EC 2.7.4.6). Catalysed by nucleoside-diphosphate kinase: nmdyn-D7, 106100577, nmdyn-D6, awd; adenylate/nucleoside-diphosphate kinase: 106109261.

Inositol phosphate metabolism, PI=> PIP2 => Ins(1,4,5)P3 => Ins(1,3,4,5)P4 (module M00130, complete in this genome)
(1) 1-Phosphatidyl-D-myo-inositol <=> 1-Phosphatidyl-1D-myo-inositol 4-phosphate. ATP + 1-Phosphatidyl-D-myo-inositol <=> ADP + 1-Phosphatidyl-1D-myo-inositol 4-phosphate (R03361, EC 2.7.1.67). Catalysed by phosphatidylinositol 4-kinase A: Pi4KIIIalpha (106107997); phosphatidylinositol 4-kinase type 2: Pi4KIIalpha (106104318); phosphatidylinositol 4-kinase B: fwd (106103688).
(2) 1-Phosphatidyl-1D-myo-inositol 4-phosphate <=> 1-Phosphatidyl-D-myo-inositol 4,5-bisphosphate. ATP + 1-Phosphatidyl-1D-myo-inositol 4-phosphate <=> ADP + 1-Phosphatidyl-D-myo-inositol 4,5-bisphosphate (R03469, EC 2.7.1.68). Catalysed by 1-phosphatidylinositol-4-phosphate 5-kinase: 106101869.
(3) 1-Phosphatidyl-D-myo-inositol 4,5-bisphosphate <=> D-myo-Inositol 1,4,5-trisphosphate. 1-Phosphatidyl-D-myo-inositol 4,5-bisphosphate + H2O <=> D-myo-Inositol 1,4,5-trisphosphate + 1,2-Diacyl-sn-glycerol (R03435, EC 3.1.4.11). Catalysed by phosphatidylinositol phospholipase C, gamma-1: sl (106104480); phosphatidylinositol phospholipase C, beta: norpA (106101440); phosphatidylinositol phospholipase C, epsilon: 106107515.
(4) D-myo-Inositol 1,4,5-trisphosphate <=> 1D-myo-Inositol 1,3,4,5-tetrakisphosphate. ATP + D-myo-Inositol 1,4,5-trisphosphate <=> ADP + 1D-myo-Inositol 1,3,4,5-tetrakisphosphate (R03433, EC 2.7.1.127). Catalysed by 1D-myo-inositol-triphosphate 3-kinase: IP3K2 (106101562), IP3K1 (106109330).

Glycosaminoglycan biosynthesis, linkage tetrasaccharide (module M00057, complete in this genome)
(1) [Protein]-L-serine <=> (Xyl)1 (Ser)1. UDP-D-xylose + [Protein]-L-serine <=> UDP + G00154 (R05925, EC 2.4.2.26). Catalysed by protein xylosyltransferase: oxt (106109825).
(2) (Xyl)1 (Ser)1 <=> (Gal)1 (Xyl)1 (Ser)1. UDP-D-galactose + G00154 <=> UDP + G00155 (R05926, EC 2.4.1.133). Catalysed by xylosylprotein 4-beta-galactosyltransferase: 106106003.
(3) (Gal)1 (Xyl)1 (Ser)1 <=> (Gal)2 (Xyl)1 (Ser)1. UDP-D-galactose + G00155 <=> UDP + G00156 (R05927, EC 2.4.1.134). Catalysed by galactosylxylosylprotein 3-beta-galactosyltransferase: beta3GalTII (106107973).
(4) (Gal)2 (Xyl)1 (Ser)1 <=> (Gal)2 (GlcA)1 (Xyl)1 (Ser)1. UDP-D-glucuronate + G00156 <=> UDP + G00157 (R05928, EC 2.4.1.135). Catalysed by galactosylgalactosylxylosylprotein 3-beta-glucuronosyltransferase 3: GlcAT-I (106104355).

Glycine cleavage system (module M00621, complete in this genome)
(1) Glycine + Lipoylprotein <=> [Protein]-S8-aminomethyldihydrolipoyllysine + CO2 (R03425, EC 1.4.4.2). Catalysed by glycine cleavage system P protein (glycine dehydrogenase): 106105544.
(2) [Protein]-S8-aminomethyldihydrolipoyllysine + Tetrahydrofolate <=> Dihydrolipoylprotein + 5,10-Methylenetetrahydrofolate + Ammonia (R04125, EC 2.1.2.10). Catalysed by glycine cleavage system T protein (aminomethyltransferase): 106104203.
(3) Dihydrolipoylprotein <=> Lipoylprotein. Dihydrolipoylprotein + NAD+ <=> Lipoylprotein + NADH + H+ (R03815, EC 1.8.1.4). Catalysed by dihydrolipoyl dehydrogenase: DLDH.
(4) From the substrate of step 2: Glycine + Tetrahydrofolate <=> Ammonia + 5,10-Methylenetetrahydrofolate. Glycine + Tetrahydrofolate + NAD+ <=> 5,10-Methylenetetrahydrofolate + Ammonia + CO2 + NADH + H+ (R01221, EC 1.4.1.27). Catalysed by glycine cleavage system P protein (glycine dehydrogenase): 106105544; dihydrolipoyl dehydrogenase: DLDH; glycine cleavage system T protein (aminomethyltransferase): 106104203; glycine cleavage system H protein: ppl (106100278), 106102690.

Galactose degradation, Leloir pathway, galactose => alpha-D-glucose-1P (module M00632, complete in this genome)
(1) D-Galactose <=> alpha-D-Galactose (R10619, EC 5.1.3.3). Catalysed by aldose 1-epimerase: 106101757, 106105532.
(2) alpha-D-Galactose <=> alpha-D-Galactose 1-phosphate. ATP + alpha-D-Galactose <=> ADP + alpha-D-Galactose 1-phosphate (R01092, EC 2.7.1.6). Catalysed by galactokinase: 106107492.
(3) alpha-D-Galactose 1-phosphate + UDP-glucose <=> UDP-alpha-D-galactose + D-Glucose 1-phosphate. UDP-glucose + alpha-D-Galactose 1-phosphate <=> D-Glucose 1-phosphate + UDP-alpha-D-galactose (R00955, EC 2.7.7.12). Catalysed by UDPglucose--hexose-1-phosphate uridylyltransferase: Galt (106105892).
(4) UDP-alpha-D-galactose <=> UDP-glucose. UDP-glucose <=> UDP-alpha-D-galactose (R00291, EC 5.1.3.2). Catalysed by UDP-glucose 4-epimerase: 106102321, Gale (106111952).

Fatty acid biosynthesis, initiation (module M00082, complete in this genome)
(1) Acetyl-CoA <=> Malonyl-CoA. ATP + Acetyl-CoA + HCO3- <=> ADP + Orthophosphate + Malonyl-CoA (R00742, EC 6.4.1.2). Catalysed by acetyl-CoA carboxylase / biotin carboxylase 1: ACC (106109598).
